Cardiolipin Biosynthesis CL(15:0/a-15:0/i-22:0/a-25:0) (SMP0300635)

Organism: Mus musculus
Category: Metabolite Pathway / Metabolic

Description:
Cardiolipin (CL) is an important component of the inner mitochondrial membrane where it constitutes about 20% of the total lipid composition. It is essential for the optimal function of numerous enzymes that are involved in mitochondrial energy metabolism (Wikipedia). Cardiolipin biosynthesis occurs mainly in the mitochondria, but there also exists an alternative synthesis route for CDP-diacylglycerol that takes place in the endoplasmic reticulum. This second route may supplement this pathway. All membrane-localized enzymes are coloured dark green in the image. First, dihydroxyacetone phosphate (or glycerone phosphate) from glycolysis is used by the cytosolic enzyme glycerol-3-phosphate dehydrogenase [NAD(+)] to synthesize sn-glycerol 3-phosphate. Second, the mitochondrial outer membrane enzyme glycerol-3-phosphate acyltransferase esterifies an acyl-group to the sn-1 position of sn-glycerol 3-phosphate to form 1-acyl-sn-glycerol 3-phosphate (lysophosphatidic acid or LPA). Third, the enzyme 1-acyl-sn-glycerol-3-phosphate acyltransferase converts LPA into phosphatidic acid (PA or 1,2-diacyl-sn-glycerol 3-phosphate) by esterifying an acyl-group to the sn-2 position of the glycerol backbone. PA is then transferred to the inner mitochondrial membrane to continue cardiolipin synthesis. Fourth, magnesium-dependent phosphatidate cytidylyltransferase catalyzes the conversion of PA into CDP-diacylglycerol. Fifth, CDP-diacylglycerol--glycerol-3-phosphate 3-phosphatidyltransferase synthesizes phosphatidylglycerophosphate (PGP). Sixth, phosphatidylglycerophosphatase and protein-tyrosine phosphatase dephosphorylates PGP to form phosphatidylglycerol (PG). Last, cardiolipin synthase catalyzes the synthesis of cardiolipin by transferring a phosphatidyl group from a second CDP-diacylglycerol to PG. It requires a divalent metal cation cofactor.

Reactions among these elements:
1. Dihydroxyacetone phosphate + NADH => Glycerol 3-phosphate + NAD; catalysed by Glycerol-3-phosphate dehydrogenase [NAD(+)], cytoplasmic (Gpd1)
2. CDP-DG(15:0/15:0) + Glycerol 3-phosphate => PGP(15:0/15:0) + Cytidine monophosphate; catalysed by CDP-diacylglycerol--glycerol-3-phosphate 3-phosphatidyltransferase, mitochondrial

Proteins:
Glycerol-3-phosphate dehydrogenase [NAD(+)], cytoplasmic (Gpd1, P13707); Glycerol-3-phosphate dehydrogenase [NAD(+)], cytoplasmic (Gpd1, Q5DTS5); 1-Acyl-sn-glycerol-3-phosphate acyltransferase epsilon (Agpat5, Q9D1E8); 1-acyl-sn-glycerol-3-phosphate acyltransferase epsilon (Agpat5, Q8CGN6); Phosphatidate cytidylyltransferase 2 (Cds2, Q99L43); Phosphatidate cytidylyltransferase 2 (Cds2, Q6NSU1); CDP-diacylglycerol--glycerol-3-phosphate 3-phosphatidyltransferase, mitochondrial (Pgs1, Q8BHF7); CDP-diacylglycerol--glycerol-3-phosphate 3-phosphatidyltransferase, mitochondrial (Pgs1, Q8R4R7); Phosphatidylglycerophosphatase and protein-tyrosine phosphatase 1 (Ptpmt1, Q66GT5); Phosphatidylglycerophosphatase and protein-tyrosine phosphatase 1 (Ptpmt1, Q9D622); Glycerol-3-phosphate acyltransferase; Cardiolipin synthase

Genes in the diagram:
Gpam, Crls1

Metabolites:
CDP-DG(15:0/15:0); Coenzyme A; Cytidine monophosphate; Cytidine triphosphate; Dihydroxyacetone phosphate; Glycerol 3-phosphate; Hydrogen Ion; LysoPA(15:0/0:0); NAD; NADH; Oleoyl-CoA; PA(15:0/15:0); PG(16:0/16:0); PGP(15:0/15:0); Phosphate; Pyrophosphate; Tetradecanoyl-CoA ; Water

References:
PMID 3027100, PMID 3755721, PMID 3015943, PMID 1721057, PMID 16682971, PMID 16141072